Path2Models BMID000000142706: Taurine and hypotaurine metabolism
Organism: Lactococcus lactis subsp. lactis (strain CV56)
6 reactions and 7 genes.
The model assigns no subsystems; reactions are grouped by the KEGG pathway of their KEGG reaction, so a group may be only a fragment of its pathway. Arrows are two-way because the pipeline did not curate directions.

- CoA + acetyl phosphate(2-) <=> acetyl-CoA(4-) + phosphate in the intracellular. acetyl-CoA:phosphate acetyltransferase (EC 2.3.1.8), encoded by CVCAS_1568. KEGG R00230.
- H(+) + L-cysteate(1-) <=> CO(2) + taurine in the intracellular. 3-Sulfo-L-alanine carboxy-lyase (taurine-forming) (EC 4.1.1.-, 4.1.1.15, 4.1.1.29), encoded by CVCAS_1256. KEGG R01682.
- H(+) + 3-sulfino-L-alanine <=> CO(2) + hypotaurine zwitterion in the intracellular. 3-Sulfino-L-alanine carboxy-lyase (EC 4.1.1.15, 4.1.1.29), encoded by CVCAS_1256. KEGG R02466.
- acetyl phosphate(2-) + ADP <=> acetate + ATP in the intracellular. ATP:acetate phosphotransferase (EC 2.7.2.1, 2.7.2.15), encoded by CVCAS_2000 or CVCAS_2001. KEGG R00315.
- H2O + NAD(+) + L-glutamate <=> H(+) + NADH(2-) + NH4(+) + 2-oxoglutarate in the intracellular. L-glutamate:NAD+ oxidoreductase (deaminating) (EC 1.4.1.2, 1.4.1.3, 1.4.1.4), encoded by CVCAS_1251 or CVCAS_1252. KEGG R00243.
- H2O + L-alanine zwitterion + NAD(+) <=> H(+) + NADH(2-) + NH4(+) + pyruvate in the intracellular. L-Alanine:NAD+ oxidoreductase (deaminating) (EC 1.4.1.1), encoded by CVCAS_0138. KEGG R00396.

Genes: CVCAS_1568, CVCAS_1256, CVCAS_2000, CVCAS_2001, CVCAS_1251, CVCAS_1252, CVCAS_0138